AGORA2 Staphylococcus aureus M0212: Tyrosine metabolism
Organism: Staphylococcus aureus M0212
3 reactions and 4 genes.

1. prephenate dehydrogenase (PPND), EC 1.3.1.12
   NAD+ + Prephenate => 3-(4-hydroxyphenyl)pyruvate + CO2 + NADH  (cytosol)
   Genes: 1158515.3.1324_15.peg

2. Tyrosine Transaminase (TYRTA), EC 2.6.1.1, 2.6.1.5, 2.6.1.57, 2.6.1.9
   2-Oxoglutarate + L-tyrosine <=> 3-(4-hydroxyphenyl)pyruvate + L-glutamate  (cytosol)
   Genes: 1158515.3.1898_21.peg or 1158515.3.644_17.peg

3. PrephenateNADP+ oxidoreductase(decarboxylating) (PPND2), EC 1.3.1.13
   NADP+ + Prephenate => 3-(4-hydroxyphenyl)pyruvate + CO2 + NADPH  (cytosol)
   Genes: UGE_RS10655